# Cardiolipin Biosynthesis CL(15:0/15:0/16:0/i-21:0) (SMP0278761)

Organism: Mus musculus
Category: Metabolite Pathway / Metabolic

## Summary
Cardiolipin (CL) is an important component of the inner mitochondrial membrane where it constitutes about 20% of the total lipid composition. It is essential for the optimal function of numerous enzymes that are involved in mitochondrial energy metabolism (Wikipedia). Cardiolipin biosynthesis occurs mainly in the mitochondria, but there also exists an alternative synthesis route for CDP-diacylglycerol that takes place in the endoplasmic reticulum. This second route may supplement this pathway. All membrane-localized enzymes are coloured dark green in the image. First, dihydroxyacetone phosphate (or glycerone phosphate) from glycolysis is used by the cytosolic enzyme glycerol-3-phosphate dehydrogenase [NAD(+)] to synthesize sn-glycerol 3-phosphate. Second, the mitochondrial outer membrane enzyme glycerol-3-phosphate acyltransferase esterifies an acyl-group to the sn-1 position of sn-glycerol 3-phosphate to form 1-acyl-sn-glycerol 3-phosphate (lysophosphatidic acid or LPA). Third, the enzyme 1-acyl-sn-glycerol-3-phosphate acyltransferase converts LPA into phosphatidic acid (PA or 1,2-diacyl-sn-glycerol 3-phosphate) by esterifying an acyl-group to the sn-2 position of the glycerol backbone. PA is then transferred to the inner mitochondrial membrane to continue cardiolipin synthesis. Fourth, magnesium-dependent phosphatidate cytidylyltransferase catalyzes the conversion of PA into CDP-diacylglycerol. Fifth, CDP-diacylglycerol--glycerol-3-phosphate 3-phosphatidyltransferase synthesizes phosphatidylglycerophosphate (PGP). Sixth, phosphatidylglycerophosphatase and protein-tyrosine phosphatase dephosphorylates PGP to form phosphatidylglycerol (PG). Last, cardiolipin synthase catalyzes the synthesis of cardiolipin by transferring a phosphatidyl group from a second CDP-diacylglycerol to PG. It requires a divalent metal cation cofactor.

## Proteins
Glycerol-3-phosphate dehydrogenase [NAD(+)], cytoplasmic (Gpd1, P13707); Glycerol-3-phosphate dehydrogenase [NAD(+)], cytoplasmic (Gpd1, Q5DTS5); 1-Acyl-sn-glycerol-3-phosphate acyltransferase epsilon (Agpat5, Q9D1E8); 1-acyl-sn-glycerol-3-phosphate acyltransferase epsilon (Agpat5, Q8CGN6); Phosphatidate cytidylyltransferase 2 (Cds2, Q99L43); Phosphatidate cytidylyltransferase 2 (Cds2, Q6NSU1); CDP-diacylglycerol--glycerol-3-phosphate 3-phosphatidyltransferase, mitochondrial (Pgs1, Q8BHF7); CDP-diacylglycerol--glycerol-3-phosphate 3-phosphatidyltransferase, mitochondrial (Pgs1, Q8R4R7); Phosphatidylglycerophosphatase and protein-tyrosine phosphatase 1 (Ptpmt1, Q66GT5); Phosphatidylglycerophosphatase and protein-tyrosine phosphatase 1 (Ptpmt1, Q9D622); Glycerol-3-phosphate acyltransferase; Cardiolipin synthase

## Genes in the diagram
Gpam, Crls1

## Metabolites
CDP-DG(15:0/15:0); Coenzyme A; Cytidine monophosphate; Cytidine triphosphate; Dihydroxyacetone phosphate; Glycerol 3-phosphate; Hydrogen Ion; LysoPA(15:0/0:0); NAD; NADH; PA(15:0/15:0); Pentadecanoyl-CoA; PG(16:0/16:0); PGP(15:0/15:0); Phosphate; Pyrophosphate; Water

## Reactions among these elements
1. Dihydroxyacetone phosphate + NADH => Glycerol 3-phosphate + NAD; catalyst: Glycerol-3-phosphate dehydrogenase [NAD(+)], cytoplasmic (Gpd1)
2. CDP-DG(15:0/15:0) + Glycerol 3-phosphate => PGP(15:0/15:0) + Cytidine monophosphate; catalyst: CDP-diacylglycerol--glycerol-3-phosphate 3-phosphatidyltransferase, mitochondrial
3. Pentadecanoyl-CoA + Glycerol 3-phosphate => Coenzyme A + LysoPA(15:0/0:0); catalyst: Glycerol-3-phosphate acyltransferase (Gpam), glycerol-3-phosphate acyltransferase
4. LysoPA(15:0/0:0) + Pentadecanoyl-CoA => Coenzyme A + PA(15:0/15:0); catalyst: 1-Acyl-sn-glycerol-3-phosphate acyltransferase epsilon

## References
PMID 3027100, PMID 3755721, PMID 3015943, PMID 1721057, PMID 16682971, PMID 16141072